A KEGG organism pathway
Organism: Sulfolobus sp. S-194 (Prokaryotes > Archaea > Thermoproteota > Sulfolobus)
The steps and any description are KEGG's general ones. This genome's genes are matched to them by orthology.
Only part of this genome's gene assignments is listed here.

[Reactions]
  S-Adenosyl-L-methionine => S-Adenosylmethioninamine. S-Adenosyl-L-methionine + H+ <=> S-Adenosylmethioninamine + CO2 (R00178, EC 4.1.1.50). Catalysed by S-adenosylmethionine decarboxylase: speD (EWF20_08775), speD (EWF20_09345).
  L-Aspartate => 4-Phospho-L-aspartate. ATP + L-Aspartate <=> ADP + 4-Phospho-L-aspartate (R00480, EC 2.7.2.4). Catalysed by aspartate kinase: EWF20_08390.
  4-Phospho-L-aspartate => L-Aspartate 4-semialdehyde. L-Aspartate 4-semialdehyde + Orthophosphate + NADP+ <=> 4-Phospho-L-aspartate + NADPH + H+ (R02291, EC 1.2.1.11). Catalysed by aspartate-semialdehyde dehydrogenase: asd (EWF20_08395).
  O-Succinyl-L-homoserine => L-Cystathionine. O-Succinyl-L-homoserine + L-Cysteine <=> L-Cystathionine + Succinate (R03260, EC 2.5.1.48). Catalysed by cystathionine gamma-synthase: EWF20_03890.
  S-Adenosyl-L-methionine => S-Adenosyl-L-homocysteine. S-Adenosyl-L-methionine + DNA cytosine <=> S-Adenosyl-L-homocysteine + 5-Methylcytosine in DNA (R04858, EC 2.1.1.37). Catalysed by DNA (cytosine-5)-methyltransferase 1: EWF20_02735.
  O-Acetyl-L-homoserine => L-Homocysteine. O-Acetyl-L-homoserine + Thiosulfate + Thioredoxin + H+ <=> L-Homocysteine + Sulfite + Thioredoxin disulfide + Acetate (R02026). Catalysed by cystathionine gamma-synthase: EWF20_03890.
  O-Acetyl-L-homoserine => L-Cystathionine. O-Acetyl-L-homoserine + L-Cysteine <=> L-Cystathionine + Acetate (R03217, EC 2.5.1.48). Catalysed by cystathionine gamma-synthase: EWF20_03890.
  O-Succinyl-L-homoserine => 2-Oxobutanoate. O-Succinyl-L-homoserine + H2O <=> 2-Oxobutanoate + Succinate + Ammonia (R00999, EC 2.5.1.48). Catalysed by cystathionine gamma-synthase: EWF20_03890.
  O-Succinyl-L-homoserine => L-Homocysteine. O-Succinyl-L-homoserine + Hydrogen sulfide <=> L-Homocysteine + Succinate (R01288, EC 2.5.1.48). Catalysed by cystathionine gamma-synthase: EWF20_03890.
  (2R)-3-Sulfolactate <=> 3-Sulfopyruvate. (2R)-3-Sulfolactate + NAD+ <=> 3-Sulfopyruvate + NADH + H+ (R07136, EC 1.1.1.37). Catalysed by malate dehydrogenase: EWF20_11685.

The pathway described above: Cysteine and methionine metabolism - Sulfolobus sp. S-194
KEGG pathway sull00270
Class: Metabolism > Amino acid metabolism
